One subsystem of NT5025 (franciscozorrilla/melanie_screen_GEMs), a genome-scale metabolic model of an organism or community that the file does not name: 3 reactions and 2 genes.
The model file names no subsystems; reactions are grouped by the subsystem or pathway that their identifiers have in BiGG, VMH, KEGG or MetaCyc, so a group may be only a fragment of its pathway.

reaction | equation | compartment | EC | gene rule | PMID
2 Methylprop 2 enoyl CoA  2 Methylbut 2 enoyl CoA | H2O + Trans-2-Methylbut-2-enoyl-CoA <-> (S)-3-Hydroxy-2-methylbutyryl-CoA | cytosol | 4.2.1.17 | NZ_CP022122_1_1040 | -
3 hydroxyacyl CoA dehydrogenase  2 Methylacetoacetyl CoA | NAD+ + (S)-3-Hydroxy-2-methylbutyryl-CoA <-> H+ + NADH + 2-Methyl-3-acetoacetyl-CoA | cytosol | 1.1.1.35 | - | -
2-Methylacetyl-CoA thiolase | CoA + 2-Methyl-3-acetoacetyl-CoA -> Acetyl-CoA + Propanoyl-CoA | cytosol | 2.3.1.9 | NZ_CP022122_1_1565 | -

Subsystem: Valine, leucine and isoleucine degradation